Phenylalanine, tyrosine and tryptophan biosynthesis in Segatella copri DSM 18205
Subsystem of . (ModelSEED/MicrobiomeNotebooks), a genome-scale metabolic model of Segatella copri DSM 18205. It holds 19 reactions and 17 genes.
The model file names no subsystems; reactions are grouped by the subsystem or pathway that their identifiers have in BiGG, VMH, KEGG or MetaCyc, so a group may be only a fragment of its pathway.

reaction | equation | compartment | EC | gene rule | PMID
ATP:shikimate 3-phosphotransferase | ATP + Shikimate -> ADP + H+ + 3-phosphoshikimate | cytosol | 2.7.1.71 | IHFGKI_12935 | -
Phosphoenolpyruvate:3-phosphoshikimate 5-O-(1-carboxyvinyl)-transferase | Phosphoenolpyruvate + 3-phosphoshikimate <-> Phosphate + 5-O--1-Carboxyvinyl-3-phosphoshikimate | cytosol | 2.5.1.19 | IHFGKI_00715 | -
5-O-(1-Carboxyvinyl)-3-phosphoshikimate phosphate-lyase (chorismate-forming) | 5-O--1-Carboxyvinyl-3-phosphoshikimate -> Phosphate + Chorismate | cytosol | 4.2.3.5 | IHFGKI_04295 | -
Chorismate pyruvate-lyase (amino-accepting) | L-Glutamine + Chorismate -> Pyruvate + L-Glutamate + H+ + Anthranilate | cytosol | 4.1.3.27 | IHFGKI_01935 and IHFGKI_01940 | -
N-(5-Phospho-D-ribosyl)anthranilate:pyrophosphate phosphoribosyl-transferase | Anthranilate + PRPP -> PPi + H+ + N-5-phosphoribosyl-anthranilate | cytosol | 2.4.2.18 | IHFGKI_01910 | -
N-(5-Phospho-beta-D-ribosyl)anthranilate ketol-isomerase | N-5-phosphoribosyl-anthranilate <-> 1-(2-carboxyphenylamino)-1-deoxyribulose 5-phosphate | cytosol | 5.3.1.24 | IHFGKI_01920 | -
1-(2-Carboxyphenylamino)-1-deoxy-D-ribulose-5-phosphate carboxy-lyase(cyclizing) | H+ + 1-(2-carboxyphenylamino)-1-deoxyribulose 5-phosphate -> H2O + CO2 + Indoleglycerol phosphate | cytosol | 4.1.1.48 | IHFGKI_01915 | -
(1S,2R)-1-C-(indol-3-yl)glycerol 3-phosphate D-glyceraldehyde-3-phosphate-lyase | Indoleglycerol phosphate <-> Glyceraldehyde3-phosphate + indol | cytosol | 4.1.2.8, 4.2.1.20 | IHFGKI_01925 and IHFGKI_01930 | -
L-serine hydro-lyase (adding indole; L-tryptophan-forming) | L-Serine + indol -> H2O + L-Tryptophan | cytosol | 4.2.1.122, 4.2.1.20 | IHFGKI_01925 and IHFGKI_01930 | -
Chorismate pyruvatemutase | Chorismate -> Prephenate | cytosol | 5.4.99.5 | IHFGKI_07340 or IHFGKI_07330 | -
Prephenate:NAD+ oxidoreductase(decarboxylating) | NAD + Prephenate -> NADH + CO2 + p-hydroxyphenylpyruvate | cytosol | 1.3.1.12 | IHFGKI_07325 or IHFGKI_00715 | -
Prephenate:NADP+ oxidoreductase(decarboxylating) | NADP + Prephenate -> NADPH + CO2 + p-hydroxyphenylpyruvate | cytosol | 1.3.1.13 | IHFGKI_07325 | -
prephenate hydro-lyase (decarboxylating; phenylpyruvate-forming) | H+ + Prephenate -> H2O + CO2 + Phenylpyruvate | cytosol | 4.2.1.51, 4.2.1.91 | IHFGKI_07340 or IHFGKI_07330 | -
L-arogenate:2-oxoglutarate aminotransferase | Oxaloacetate + Pretyrosine <-> L-Aspartate + Prephenate | cytosol | 2.6.1.57, 2.6.1.78 | IHFGKI_07335 | -
chorismate pyruvate-lyase (amino-accepting; anthranilate-forming) | NH3 + Chorismate -> H2O + Pyruvate + H+ + Anthranilate | cytosol | 4.1.3.27 | IHFGKI_01935 and IHFGKI_01940 | -
Shikimate:NADP+ 3-oxidoreductase | NADP + Shikimate <-> NADPH + H+ + 3-Dehydroshikimate | cytosol | 1.1.1.25, 1.1.1.282 | IHFGKI_07920 or IHFGKI_07920 | -
Phosphoenolpyruvate:D-erythrose-4-phosphate C-(1-carboxyvinyl)transferase (phosphate hydrolysing, 2-carboxy-2-oxoethyl-forming) | H2O + Phosphoenolpyruvate + D-Erythrose4-phosphate -> Phosphate + DAHP | cytosol | 2.5.1.54, 4.1.2.15 | IHFGKI_07330 | -
2-Dehydro-3-deoxy-D-arabino-heptonate 7-phosphate phosphate-lyase (cyclyzing) | DAHP -> Phosphate + 5-Dehydroquinate | cytosol | 4.2.3.4 | IHFGKI_07655 | -
3-Dehydroquinate hydro-lyase | 5-Dehydroquinate -> H2O + 3-Dehydroshikimate | cytosol | 4.2.1.10 | IHFGKI_11655 | -

Genes: IHFGKI_01925, IHFGKI_01930, IHFGKI_12935, IHFGKI_07325, IHFGKI_00715, IHFGKI_07655, IHFGKI_01935, IHFGKI_01940, IHFGKI_07340, IHFGKI_07330, IHFGKI_07920, IHFGKI_04295, IHFGKI_07335, IHFGKI_01920, IHFGKI_01910, IHFGKI_11655, IHFGKI_01915